AGORA2 Roseburia intestinalis XB6B4: Drug metabolism (part 2 of 2)
Organism: Roseburia intestinalis XB6B4
175 reactions and 6 genes.

90. M3 Glucuronide beta-glucuronidase (GMFL_MIII_GLC_GLCAASE)
   M3 Glucuronide + H2O -> D-glucuronate + Gemfibrozil M3 (Benzoic Acid Metabolite) + H+  (cytosol)
   Genes: 718255.3.1306_56.peg or 718255.3.3373_56.peg

91. M2 Glucuronide beta-glucuronidase (GMFL_MII_GLC_GLCAASE)
   M2 Glucuronide + H2O -> D-glucuronate + Gemfibrozil M2 (Benzyl Alcohol Metabolite) + H+  (cytosol)
   Genes: 718255.3.1306_56.peg or 718255.3.3373_56.peg

92. M1 Glucuronide beta-glucuronidase (GMFL_MI_GLC_GLCAASE)
   M1 Glucuronide + H2O -> D-glucuronate + Gemfibrozil M1 (4-Ring Hydroxylated Metabolite) + H+  (cytosol)
   Genes: 718255.3.1306_56.peg or 718255.3.3373_56.peg

93. glucuronide-thiomethyl-acetaminophen conjugate beta-glucuronidase (GTACMP_GLCAASE)
   glucuronide-thiomethyl-acetaminophen conjugate + H2O -> D-glucuronate + thiomethyl-conjugate-acetaminophen  (cytosol)
   Genes: 718255.3.1306_56.peg or 718255.3.3373_56.peg

94. Hesperetin 3 7-Diglucuronide beta-glucuronidase (HST_37_DIGLC_GLCAASE)
   H2O + Hesperetin 3,7-Diglucuronide -> D-glucuronate + Hesperetin 7-O-Glucuronide (Aglycone Of Hesperidin)  (cytosol)
   Genes: 718255.3.1306_56.peg or 718255.3.3373_56.peg

95. Hesperetin 7-O-Glucuronide (Aglycone Of Hesperidin) beta-glucuronidase (HST_7_GLC_GLCAASE)
   H2O + Hesperetin 7-O-Glucuronide (Aglycone Of Hesperidin) -> D-glucuronate + Hesperetin  (cytosol)
   Genes: 718255.3.1306_56.peg or 718255.3.3373_56.peg

96. Hesperetin 3 7-Diglucuronide beta-glucuronidase (HST_37_DIGLC_GLCAASE2)
   H2O + Hesperetin 3,7-Diglucuronide -> D-glucuronate + Hesperetin 3-O-Glucuronide (Aglycone Of Hesperidin)  (cytosol)
   Genes: 718255.3.1306_56.peg or 718255.3.3373_56.peg

97. Hesperetin 3-O-Glucuronide (Aglycone Of Hesperidin) beta-glucuronidase (HST_3_GLC_GLCAASE)
   H2O + Hesperetin 3-O-Glucuronide (Aglycone Of Hesperidin) -> D-glucuronate + Hesperetin  (cytosol)
   Genes: 718255.3.1306_56.peg or 718255.3.3373_56.peg

98. Hesperetin 3-O-Glucuronide 7-Sulfate beta-glucuronidase (HST_3GLC_7S_GLCAASE)
   H2O + Hesperetin 3-O-Glucuronide 7-Sulfate -> D-glucuronate + H+ + Hesperetin 7-O-Sulfate  (cytosol)
   Genes: 718255.3.1306_56.peg or 718255.3.3373_56.peg

99. Hesperetin 7-O-Glucuronide 3-Sulfate beta-glucuronidase (HST_7GLC_3S_GLCAASE)
   H2O + Hesperetin 7-O-Glucuronide 3-Sulfate -> D-glucuronate + H+ + Hesperetin 3-O-Sulfate  (cytosol)
   Genes: 718255.3.1306_56.peg or 718255.3.3373_56.peg

100. ibuprofen acyl glucuronide beta-glucuronidase (IBUPGLUC_GLCAASE)
   H2O + ibuprofen acyl glucuronide -> D-glucuronate + H+ + ibuprofen-S  (cytosol)
   Genes: 718255.3.1306_56.peg or 718255.3.3373_56.peg

101. Indomethacin Glucuronide beta-glucuronidase (IMN_GLC_GLCAASE)
   H2O + Indomethacin Glucuronide -> D-glucuronate + H+ + Indomethacin  (cytosol)
   Genes: 718255.3.1306_56.peg or 718255.3.3373_56.peg

102. Indanyl Glucuronide M1 beta-glucuronidase (INV_M1_GLCAASE)
   H2O + Indanyl Glucuronide M1 -> D-glucuronate + H+ + Indinavir  (cytosol)
   Genes: 718255.3.1306_56.peg or 718255.3.3373_56.peg

103. Isosorbide 5-Mononitrate 2-Beta-D-Glucuronide beta-glucuronidase (ISOSORBIDE_5MN_GLC_GLCAASE)
   H2O + Isosorbide 5-Mononitrate 2-Beta-D-Glucuronide -> D-glucuronate + Isosorbide 5-Mononitrate  (cytosol)
   Genes: 718255.3.1306_56.peg or 718255.3.3373_56.peg

104. Ketoprofen Glucuronide beta-glucuronidase (KPROFEN_GLC_GLCAASE)
   H2O + Ketoprofen Glucuronide -> D-glucuronate + H+ + Ketoprofen (2-(3-Benzoylphenyl)Propionic Acid)  (cytosol)
   Genes: 718255.3.1306_56.peg or 718255.3.3373_56.peg

105. Losartan-N1-glucuronide beta-glucuronidase (LSTN1GLUC_GLCAASE)
   H2O + Losartan-N1-glucuronide -> D-glucuronate + H+ + Losartan  (cytosol)
   Genes: 718255.3.1306_56.peg or 718255.3.3373_56.peg

106. Losartan-M4 (glucuronide derivative) beta-glucuronidase (LSTNM4_GLCAASE)
   H2O + Losartan-M4 (glucuronide derivative) -> D-glucuronate + H+ + Losartan-E3174/ losartan-M6  (cytosol)
   Genes: 718255.3.1306_56.peg or 718255.3.3373_56.peg

107. Losartan-N2-glucuronide / Losartan-M7 beta-glucuronidase (LSTNM7_GLCAASE)
   H2O + Losartan-N2-glucuronide / Losartan-M7 -> D-glucuronate + H+ + Losartan  (cytosol)
   Genes: 718255.3.1306_56.peg or 718255.3.3373_56.peg

108. Midazolam-glucuronide beta-glucuronidase (MDZGLC_GLCAASE)
   H2O + Midazolam-Glucuronide -> D-glucuronate + H+ + Midazolam  (cytosol)
   Genes: 718255.3.1306_56.peg or 718255.3.3373_56.peg

109. Midazolam Glucuronide beta-glucuronidase (MDZ_GLC_GLCAASE)
   H2O + Midazolam Glucuronide -> D-glucuronate + Midazolam  (cytosol)
   Genes: 718255.3.1306_56.peg or 718255.3.3373_56.peg

110. Misonidazole Glucuronide beta-glucuronidase (MISO_GLC_GLCAASE)
   H2O + Misonidazole Glucuronide -> D-glucuronate + Misonidazole  (cytosol)
   Genes: 718255.3.1306_56.peg or 718255.3.3373_56.peg

111. Morphine 3-Glucuronide beta-glucuronidase (MRPHN_3GLC_GLCAASE)
   H2O + Morphine 3-Glucuronide -> D-glucuronate + H+ + Morphine  (cytosol)
   Genes: 718255.3.1306_56.peg or 718255.3.3373_56.peg

112. Morphine 6-Glucuronide beta-glucuronidase (MRPHN_6GLC_GLCAASE)
   H2O + Morphine 6-Glucuronide -> D-glucuronate + H+ + Morphine  (cytosol)
   Genes: 718255.3.1306_56.peg or 718255.3.3373_56.peg

113. Metronidazole Beta-D-Glucuronide beta-glucuronidase (MTZ_GLC_GLCAASE)
   H2O + Metronidazole Beta-D-Glucuronide -> D-glucuronate + Metronidazole  (cytosol)
   Genes: 718255.3.1306_56.peg or 718255.3.3373_56.peg

114. Nisoldipine (M5) Glucuronide beta-glucuronidase (NSLDP_M5_GLC_GLCAASE)
   H2O + Nisoldipine (M5) Glucuronide -> D-glucuronate + H+ + Nisoldipine (M5)  (cytosol)
   Genes: 718255.3.1306_56.peg or 718255.3.3373_56.peg

115. Norverapamil Glucuronide beta-glucuronidase (NVERP_GLC_GLCAASE)
   H2O + H+ + Norverapamil Glucuronide -> D-glucuronate + Norverapamil  (cytosol)
   Genes: 718255.3.1306_56.peg or 718255.3.3373_56.peg

116. Nitrazepam Microbiota nitroreduction (NZP_NR)
   3 H+ + 3 NADPH + Nitrazepam, Benzalin, Neozepam <-> 7-Amino Nitrozepam + 2 H2O + 3 NADP+  (cytosol)
   Genes: 718255.3.931.peg

117. N-Hydroxylated Phenacetin Glucuronide beta-glucuronidase (N_OH_PHTN_GLC_GLCAASE)
   N-Hydroxylated Phenacetin Glucuronide + H2O -> N-Hydroxylated Phenacetin + D-glucuronate  (cytosol)
   Genes: 718255.3.1306_56.peg or 718255.3.3373_56.peg

118. O-Desmethylepigalantamine Glucuronide beta-glucuronidase (ODSM_EGLTMN_GLC_GLCAASE)
   H2O + O-Desmethylepigalantamine Glucuronide -> D-glucuronate + O-Desmethylepigalantamine  (cytosol)
   Genes: 718255.3.1306_56.peg or 718255.3.3373_56.peg

119. O-Desmethylgalantamine Glucuronide beta-glucuronidase (ODSM_GLTMN_GLC_GLCAASE)
   H2O + O-Desmethylgalantamine Glucuronide -> D-glucuronate + O-Desmethylgalantamine  (cytosol)
   Genes: 718255.3.1306_56.peg or 718255.3.3373_56.peg

120. Etravarine Monohydroxylated Glucuronide (M7) beta-glucuronidase (OH_ETR_GLC_GLCAASE)
   H2O + Etravarine Monohydroxylated Glucuronide (M7) -> D-glucuronate + H+ + Etravarine Monohydroxylated (M1, M2, M3)  (cytosol)
   Genes: 718255.3.1306_56.peg or 718255.3.3373_56.peg

121. Phenobarbital O-Glucuronide beta-glucuronidase (OH_PBL_GLC_GLCAASE)
   H2O + Phenobarbital O-Glucuronide -> D-glucuronate + P-Hydroxyphenobarbital  (cytosol)
   Genes: 718255.3.1306_56.peg or 718255.3.3373_56.peg

122. 3-(3-Hydroxyphenyl)Propionate Glucuronide beta-glucuronidase (PHPPA_GLC_GLCAASE)
   H2O + 3-(3-Hydroxyphenyl)Propionate Glucuronide -> D-glucuronate + p-hydroxyphenylpropionic acid  (cytosol)
   Genes: 718255.3.1306_56.peg or 718255.3.3373_56.peg

123. Phenacetin Glucuronide beta-glucuronidase (PHTN_GLC_GLCAASE)
   H2O + Phenacetin Glucuronide -> N-Hydroxylated Phenacetin + D-glucuronate  (cytosol)
   Genes: 718255.3.1306_56.peg or 718255.3.3373_56.peg

124. Probenecid Acyl Beta-D-Glucuronide beta-glucuronidase (PROB_GLC_GLCAASE)
   H2O + Probenecid Acyl Beta-D-Glucuronide -> D-glucuronate + H+ + Probenecid  (cytosol)
   Genes: 718255.3.1306_56.peg or 718255.3.3373_56.peg

125. Prontosil Glucuronide beta-glucuronidase (PRONT_GLC_GLCAASE)
   H2O + Prontosil Glucuronide -> D-glucuronate + Prontosil  (cytosol)
   Genes: 718255.3.1306_56.peg or 718255.3.3373_56.peg

126. Propranolol Glucuronide beta-glucuronidase (PROPL_GLC_GLCAASE)
   H2O + Propranolol Glucuronide -> D-glucuronate + Propranolol  (cytosol)
   Genes: 718255.3.1306_56.peg or 718255.3.3373_56.peg

127. Paroxetine Mii Glucuronide beta-glucuronidase (PRX_MII_GLC_GLCAASE)
   H2O + Paroxetine Mii Glucuronide -> D-glucuronate + H+ + Paroxetine Mii  (cytosol)
   Genes: 718255.3.1306_56.peg or 718255.3.3373_56.peg

128. Paroxetine Mi Glucuronide beta-glucuronidase (PRX_MI_GLC_GLCAASE)
   H2O + Paroxetine Mi Glucuronide -> D-glucuronate + H+ + Paroxetine Mi  (cytosol)
   Genes: 718255.3.1306_56.peg or 718255.3.3373_56.peg

129. pitavastatin-glucuronide beta-glucuronidase (PTVSTGLUC_GLCAASE)
   2 H2O + pitavastatin-glucuronide -> 2 D-glucuronate + 2 H+ + pitavastatin  (cytosol)
   Genes: 718255.3.1306_56.peg or 718255.3.3373_56.peg

130. pravastatin glucuronide beta-glucuronidase (PVSGLUC_GLCAASE)
   H2O + pravastatin glucuronide -> D-glucuronate + pravastatin  (cytosol)
   Genes: 718255.3.1306_56.peg or 718255.3.3373_56.peg

131. Lactam N-Glucuronide Of R406 beta-glucuronidase (R406_GLC_GLCAASE)
   H2O + Lactam N-Glucuronide Of R406 -> D-glucuronate + H+ + R406  (cytosol)
   Genes: 718255.3.1306_56.peg or 718255.3.3373_56.peg

132. Glucuronide R529 beta-glucuronidase (R529_GLC_GLCAASE)
   H2O + Glucuronide R529 -> D-glucuronate + H+ + R529  (cytosol)
   Genes: 718255.3.1306_56.peg or 718255.3.3373_56.peg

133. Regorafenib-glucuronide beta-glucuronidase (REGFNB_GLC_GLCAASE)
   H2O + regorafenib-N-ß-glucuronide -> D-glucuronate + H+ + Regorafenib  (cytosol)
   Genes: 718255.3.1306_56.peg or 718255.3.3373_56.peg

134. Repaglinide Acyl-Beta-D-Glucuronide beta-glucuronidase (REP_GLC_GLCAASE)
   H2O + Repaglinide Acyl-Beta-D-Glucuronide -> D-glucuronate + H+ + Repaglinide  (cytosol)
   Genes: 718255.3.1306_56.peg or 718255.3.3373_56.peg

135. SKF 104557 Carbamyl Glucuronide beta-glucuronidase (RPN_104557_CB_GLC_GLCAASE)
   H2O + SKF 104557 Carbamyl Glucuronide -> CO2 + D-glucuronate + H+ + SKF 104557 (N-Despropyl Ropinirole)  (cytosol)
   Genes: 718255.3.1306_56.peg or 718255.3.3373_56.peg

136. SKF 96990 Glucuronide beta-glucuronidase (RPN_96990_GLC_GLCAASE)
   H2O + SKF 96990 Glucuronide -> D-glucuronate + SKF 96990  (cytosol)
   Genes: 718255.3.1306_56.peg or 718255.3.3373_56.peg

137. SKF 89124 Glucuronide beta-glucuronidase (RPN_OH_GLC_GLCAASE)
   H2O + SKF 89124 Glucuronide -> D-glucuronate + Hydroxy Ropinirole  (cytosol)
   Genes: 718255.3.1306_56.peg or 718255.3.3373_56.peg

138. rosuvastatin-glucuronide beta-glucuronidase (RSVGLUC_GLCAASE)
   2 H2O + rosuvastatin-glucuronide -> 2 D-glucuronate + 2 H+ + rosuvastatin  (cytosol)
   Genes: 718255.3.1306_56.peg or 718255.3.3373_56.peg

139. R-6-Hydroxywarfarin Glucuronate beta-glucuronidase (R_6OH_WARF_GLC_GLCAASE)
   R-6-Hydroxywarfarin Glucuronate + H2O -> R-6-Hydroxywarfarin + D-glucuronate + 2 H+  (cytosol)
   Genes: 718255.3.1306_56.peg or 718255.3.3373_56.peg

140. R-7-Hydroxy Warfarin Glucuronate beta-glucuronidase (R_7OH_WARF_GLC_GLCAASE)
   R-7-Hydroxy Warfarin Glucuronate + H2O -> R-7-Hydroxywarfarin + D-glucuronate + 2 H+  (cytosol)
   Genes: 718255.3.1306_56.peg or 718255.3.3373_56.peg

141. R-8-Hydroxywarfarin Glucuronate beta-glucuronidase (R_8OH_WARF_GLC_GLCAASE)
   R-8-Hydroxywarfarin Glucuronate + H2O -> R-8-Hydroxywarfarin + D-glucuronate + 2 H+  (cytosol)
   Genes: 718255.3.1306_56.peg or 718255.3.3373_56.peg

142. SCH 488128 beta-glucuronidase (SCH_488128_GLCAASE)
   H2O + SCH 488128 -> Ezetimibe + D-glucuronate  (cytosol)
   Genes: 718255.3.1306_56.peg or 718255.3.3373_56.peg

143. SCH 57871 Glucuronide beta-glucuronidase (SCH_57871_GLC_GLCAASE)
   H2O + SCH 57871 Glucuronide -> D-glucuronate + SCH 57871  (cytosol)
   Genes: 718255.3.1306_56.peg or 718255.3.3373_56.peg

144. Nw 1689 Acyl Glucuronide beta-glucuronidase (SFND_1689_GLC_GLCAASE)
   H2O + Nw 1689 Acyl Glucuronide -> D-glucuronate + H+ + Nw 1689 (N-Dealkylated Safinamide)  (cytosol)
   Genes: 718255.3.1306_56.peg or 718255.3.3373_56.peg

145. Sulfathiazole Glucuronide beta-glucuronidase (SFTZ_GLC_GLCAASE)
   H2O + Sulfathiazole Glucuronide -> D-glucuronate + Sulfathiazole  (cytosol)
   Genes: 718255.3.1306_56.peg or 718255.3.3373_56.peg

146. simvastatin-acyl-glucuronide beta-glucuronidase (SIMVGLUC_GLCAASE)
   H2O + simvastatin-acyl-glucuronide -> D-glucuronate + H+ + simvastatin dihydroxy acid form  (cytosol)
   Genes: 718255.3.1306_56.peg or 718255.3.3373_56.peg

147. 2-Sulfamoylacetylphenol Glucuronide beta-glucuronidase (SMAP_GLC_GLCAASE)
   H2O + 2-Sulfamoylacetylphenol Glucuronide -> D-glucuronate + H+ + 2-Sulfamoylacetylphenol  (cytosol)
   Genes: 718255.3.1306_56.peg or 718255.3.3373_56.peg

148. SN38 glucuronide beta-glucuronidase (SN38G_GLCAASE)
   H2O + SN38 glucuronide -> D-glucuronate + H+ + SN-38  (cytosol)
   Genes: 718255.3.1306_56.peg or 718255.3.3373_56.peg

149. Sulfinpyrazone Glucuronide beta-glucuronidase (SPZ_GLC_GLCAASE)
   H2O + Sulfinpyrazone Glucuronide -> D-glucuronate + Sulfinpyrazone  (cytosol)
   Genes: 718255.3.1306_56.peg or 718255.3.3373_56.peg

150. Sulfinpyrazone Sulfone Glucuronide beta-glucuronidase (SPZ_SFN_GLC_GLCAASE)
   H2O + Sulfinpyrazone Sulfone Glucuronide -> D-glucuronate + Sulfinpyrazone Sulfone  (cytosol)
   Genes: 718255.3.1306_56.peg or 718255.3.3373_56.peg

151. Sitagliptin M3 (Ether Glucuronide Conjugate Of A Hydroxylated Derivative) beta-glucuronidase (STG_M3_GLCAASE)
   H2O + Sitagliptin M3 (Ether Glucuronide Conjugate Of A Hydroxylated Derivative) -> D-glucuronate + Sitagliptin  (cytosol)
   Genes: 718255.3.1306_56.peg or 718255.3.3373_56.peg

152. Sitagliptin M4 (N-Carbomyl Glucuronide Conjugate) beta-glucuronidase (STG_M4_GLCAASE)
   H2O + H+ + Sitagliptin M4 (N-Carbomyl Glucuronide Conjugate) -> CO2 + D-glucuronate + Sitagliptin  (cytosol)
   Genes: 718255.3.1306_56.peg or 718255.3.3373_56.peg

153. S-4-Hydroxywarfarin Glucuronate beta-glucuronidase (S_4OH_WARF_GLC_GLCAASE)
   S-4-Hydroxywarfarin Glucuronate + H2O -> S-4-Hydroxywarfarin + D-glucuronate + 2 H+  (cytosol)
   Genes: 718255.3.1306_56.peg or 718255.3.3373_56.peg

154. S-6-Hydroxywarfarin Glucuronate beta-glucuronidase (S_6OH_WARF_GLC_GLCAASE)
   S-6-Hydroxywarfarin Glucuronate + H2O -> S-6-Hydroxywarfarin + D-glucuronate + 2 H+  (cytosol)
   Genes: 718255.3.1306_56.peg or 718255.3.3373_56.peg

155. N-(2-Methyl-3-Chlorophenyl)-Anthranilic Acid beta-glucuronidase (TAT_GLCAASE)
   H2O + N-(2-Methyl-3-Chlorophenyl)-Anthranilic Acid -> D-glucuronate + H+ + Tolfenamic Acid  (cytosol)
   Genes: 718255.3.1306_56.peg or 718255.3.3373_56.peg

156. Troglitazone Glucuronide beta-glucuronidase (TGZ_GLC_GLCAASE)
   H2O + Troglitazone Glucuronide -> D-glucuronate + Troglitazone  (cytosol)
   Genes: 718255.3.1306_56.peg or 718255.3.3373_56.peg

157. N-(2-Hydroxymethyl-3-Chlorophenyl)-Anthranilic Acid beta-glucuronidase (TLF_A_M1_GLCAASE)
   H2O + N-(2-Hydroxymethyl-3-Chlorophenyl)-Anthranilic Acid -> D-glucuronate + H+ + Tolfenamic Acid 2  (cytosol)
   Genes: 718255.3.1306_56.peg or 718255.3.3373_56.peg

158. N-(2-Hydroxymethyl-3-Chloro-4-Hydroxyphenyl)-Anthranilic Acid beta-glucuronidase (TLF_A_M2_GLCAASE)
   H2O + N-(2-Hydroxymethyl-3-Chloro-4-Hydroxyphenyl)-Anthranilic Acid -> D-glucuronate + H+ + Tolfenamic Acid 2A  (cytosol)
   Genes: 718255.3.1306_56.peg or 718255.3.3373_56.peg

159. N-(2-Formyl-3-Chlorophenyl) Anthranilic Acid beta-glucuronidase (TLF_A_M3_GLCAASE)
   H2O + N-(2-Formyl-3-Chlorophenyl) Anthranilic Acid -> D-glucuronate + H+ + Tolfenamic Acid 3  (cytosol)
   Genes: 718255.3.1306_56.peg or 718255.3.3373_56.peg

160. Tolfenamic Acid M4A beta-glucuronidase (TLF_A_M4A_GLCAASE)
   H2O + Tolfenamic Acid M4A -> D-glucuronate + H+ + Tolfenamic Acid 1A  (cytosol)
   Genes: 718255.3.1306_56.peg or 718255.3.3373_56.peg

161. N-(2-Methyl-3- Chloro-4-Hydroxyphenyl)-Anthranilic Acid beta-glucuronidase (TLF_A_M4_GLCAASE)
   H2O + N-(2-Methyl-3- Chloro-4-Hydroxyphenyl)-Anthranilic Acid -> D-glucuronate + H+ + Tolfenamic Acid 1A  (cytosol)
   Genes: 718255.3.1306_56.peg or 718255.3.3373_56.peg

162. Tolfenamic Acid M5A beta-glucuronidase (TLF_A_M5A_GLCAASE)
   H2O + Tolfenamic Acid M5A -> D-glucuronate + Tolfenamic Acid 1B  (cytosol)
   Genes: 718255.3.1306_56.peg or 718255.3.3373_56.peg

163. Tolfenamic Acid M5B beta-glucuronidase (TLF_A_M5B_GLCAASE)
   H2O + Tolfenamic Acid M5B -> D-glucuronate + N-(2-Methyl-3-Chloro-5-Hydroxyphenyl)-Anthranilic Acid  (cytosol)
   Genes: 718255.3.1306_56.peg or 718255.3.3373_56.peg

164. N-(2-Methyl-3-Chloro-5-Hydroxyphenyl)-Anthranilic Acid beta-glucuronidase (TLF_A_M5_GLCAASE)
   H2O + N-(2-Methyl-3-Chloro-5-Hydroxyphenyl)-Anthranilic Acid -> D-glucuronate + H+ + Tolfenamic Acid 1B  (cytosol)
   Genes: 718255.3.1306_56.peg or 718255.3.3373_56.peg

165. N-(2-Carboxy-3-Chlorophenyl)-Anthranilic Acid beta-glucuronidase (TLF_A_M6_GLCAASE)
   H2O + N-(2-Carboxy-3-Chlorophenyl)-Anthranilic Acid -> D-glucuronate + H+ + Tolfenamic Acid 4  (cytosol)
   Genes: 718255.3.1306_56.peg or 718255.3.3373_56.peg

166. N-(2-Methyl-3-Chloro-4-Metoxyphenyl)-Anthranilic Acid beta-glucuronidase (TLF_A_M9_GLCAASE)
   H2O + N-(2-Methyl-3-Chloro-4-Metoxyphenyl)-Anthranilic Acid -> D-glucuronate + H+ + Tolfenamic Acid 1X  (cytosol)
   Genes: 718255.3.1306_56.peg or 718255.3.3373_56.peg

167. Telmisartan Glucuronide beta-glucuronidase (TLMS_GLC_GLCAASE)
   H2O + Telmisartan Glucuronide -> D-glucuronate + H+ + Telmisartan  (cytosol)
   Genes: 718255.3.1306_56.peg or 718255.3.3373_56.peg

168. Tolcapone N-Acetyl Amino Glucuronide beta-glucuronidase (TOLCP_AC_GLC_GLCAASE)
   H2O + Tolcapone N-Acetyl Amino Glucuronide -> D-glucuronate + Tolcapone N-Acetyl Amino Metabolite  (cytosol)
   Genes: 718255.3.1306_56.peg or 718255.3.3373_56.peg

169. Tolcapone Amine Glucuronide beta-glucuronidase (TOLCP_AM_GLC_GLCAASE)
   H2O + Tolcapone Amine Glucuronide -> D-glucuronate + Tolcapone Amine Derivative  (cytosol)
   Genes: 718255.3.1306_56.peg or 718255.3.3373_56.peg

170. Tolcapone 3-Beta-D-Glucuronide beta-glucuronidase (TOLCP_GLC_GLCAASE)
   H2O + Tolcapone 3-Beta-D-Glucuronide -> D-glucuronate + Tolcapone  (cytosol)
   Genes: 718255.3.1306_56.peg or 718255.3.3373_56.peg

171. Tempol 1-O-Glucuronide And 4-O-Glucoside beta-glucuronidase (TPNO_1GLC_4G_GLCAASE)
   H2O + Tempol 1-O-Glucuronide And 4-O-Glucoside -> D-glucuronate + H+ + Tempol 4-O-Glucoside  (cytosol)
   Genes: 718255.3.1306_56.peg or 718255.3.3373_56.peg

172. Tempol 4-O-Glucuronide beta-glucuronidase (TPNO_4GLC_GLCAASE)
   H2O + Tempol 4-O-Glucuronide -> D-glucuronate + H+ + Tempol Hydroxylamine  (cytosol)
   Genes: 718255.3.1306_56.peg or 718255.3.3373_56.peg

173. thiomethyl-sulphoxide-acetaminophen-glucuronide beta-glucuronidase (TSACMGLUC_GLCAASE)
   H2O + thiomethyl-sulphoxide-acetaminophen-glucuronide -> D-glucuronate + thiomethyl-sulphoxide-conjugate-acetaminophen  (cytosol)
   Genes: 718255.3.1306_56.peg or 718255.3.3373_56.peg

174. Eltrombopag M3 (Glucuronide Conjugate) beta-glucuronidase (ELTR_M3_GLCAASE)
   2 S-Adenosyl-L-homocysteine + Eltrombopag M3 (Glucuronide Conjugate) + 4 H+ + 2 NADH -> 2 S-Adenosyl-L-methionine + D-glucuronate + 2 NAD+ + Sb-611855 (Intermediate Of M3)  (cytosol)
   Genes: 718255.3.1306_56.peg or 718255.3.3373_56.peg

175. glucuronide-conjugate of 3-methoxy-acetaminophen beta-glucuronidase (GLC3MEACP_GLCAASE)
   S-Adenosyl-L-methionine + glucuronide-conjugate of 3-methoxy-acetaminophen + H2O -> 3-methoxy-acetaminophen + S-Adenosyl-L-homocysteine + D-glucuronate + H+  (cytosol)
   Genes: 718255.3.1306_56.peg or 718255.3.3373_56.peg